One subsystem of Serinicoccus-marinus (paromita98/RECONSTRUCTION-OF-GENOME-SCALE-METABOLIC-MODEL), a genome-scale metabolic model of Serinicoccus marinus: 6 reactions.

reaction | equation | compartment | EC | gene rule | PMID
Catechol:oxygen 2,3-oxidoreductase(decyclizing) | O2 + Catechol → H+ + 2-Hydroxymuconic semialdehyde | cytosol | 1.13.11.2 | - | -
3-Methylcatechol:oxygen 2,3-oxidoreductase(decyclizing) | O2 + 3-Methylcatechol → H+ + 2-Hydroxy-6-oxo-hept-2,4-dienoate | cytosol | 1.13.11.2 | - | -
4-Methylcatechol:oxygen 2,3-oxidoreductase(decyclizing) | O2 + 4-Methylcatechol → H+ + 2-Hydroxy-5-methyl-cis,cis-muconic semialdehyde | cytosol | 1.13.11.2 | - | -
rxn03704 | O2 + 3-Vinylcatechol → H+ + 2-Hydroxy-6-oxoocta-2,4,7-trienoate | cytosol | 1.13.11.2 | - | -
rxn03706 | O2 + 4-Chlorocatechol → H+ + 5-Chloro-2-hydroxymuconic semialdehyde | cytosol | 1.13.11.2 | - | -
2,3-dihydroxybenzenesulfonate 2,3-dioxygenase | H2O + O2 + 3-Sulfocatechol → 2 H+ + Sulfite + 2-Hydroxymuconate | cytosol | 1.13.11.2 | - | -

Subsystem: catechol degradation to 2-hydroxypentadienoate I